AGORA2 Salmonella enterica subsp enterica serovar Montevideo str 366867: Steroid metabolism
Organism: Salmonella enterica subsp enterica serovar Montevideo str 366867
4 reactions and 6 genes.

reaction | equation | compartment | EC | gene rule | PMID
3alpha,7alpha,24-trihydroxy-5beta-cholestanoyl-CoA oxidoreductase (NAD) | 25(S)-trihydroxycoprostanoyl-CoA + NAD+ <-> 3a,7a-Dihydroxy-5b-24-oxocholestanoyl-CoA + H+ + NADH | cytosol | - | SEEM867_RS03190 or SEEM867_RS00435 | -
cholesterol ester acylhydrolase | H2O + cholesterol ester <-> R total 2 position + cholesterol + H+ | cytosol | - | WP_000210991.1 | -
11-Deoxycorticosterone ketol-isomerase | 11-deoxycorticosterone <-> 20-Hydroxy-3-oxopregn-4-en-21-al | cytosol | - | WP_000724126.1 or SEEM867_RS07265 | -
Steryl-Sulfatase | 3beta-hydroxyandrost-5-en-17-one 3-sulfate(1-) + H2O -> 3beta-hydroxyandrost-5-en-17-one + H+ + sulfate | cytosol | 3.1.6.2 | SEEM867_RS16485 | -